glycolysis III (from glucose) in Coprobacillus cateniformis
Subsystem of Generated by homology with MetaCyc database (JunGeng/Microbiota-D3), a genome-scale metabolic model of Coprobacillus cateniformis. It holds 10 reactions and 16 genes.

- ATP + D-Glucose => ADP + D-glucose-6-phosphate + H+ in the system. glucokinase;alpha-D-glucopyranose 6-kinase;ATP:D-glucose 6-phosphotransferase;hexokinase (EC 2.7.1.1, 2.7.1.2), encoded by HMPREF0273_RS0107645 [WP_008787333.1] or HMPREF0273_RS0104795 [WP_008787879.1] or HMPREF0273_RS0114525 [WP_008788109.1] or HMPREF0273_RS0115890 [WP_008788386.1] or HMPREF0273_RS0112695 [WP_008790145.1]. Rhea 17825; KEGG R01786, R00299.
- D-glucose-6-phosphate <=> beta-D-fructofuranose 6-phosphate in the system. phosphohexose isomerase;phosphoglucose isomerase;glucose-6-phosphate isomerase;Glucose-6-phosphate isomerase;glucose 6-phosphate isomerase (EC 5.3.1.9), encoded by HMPREF0273_RS0113305 [WP_008790032.1] or WP_054325396.1. Rhea 11819; KEGG R00771.
- ATP + beta-D-fructofuranose 6-phosphate => ADP + beta-D-fructose 1,6-bisphosphate + H+ in the system. 6-phosphofructokinase;6-phosphofructose kinase (EC 2.7.1.11), encoded by pfkA [WP_008788244.1] or WP_117768884.1. Rhea 16110; KEGG R00756.
- beta-D-fructose 1,6-bisphosphate <=> glycerone phosphate + D-glyceraldehyde 3-phosphate in the system. fructose-bisphosphate aldolase;fructose-1,6-bisphosphate aldolase;D-fructose-1,6-bisphosphate D-glyceraldehyde-3-phosphate-lyase (glycerone-phosphate-forming);fructose bisphosphate aldolase;D-fructose 1,6-bisphosphate aldolase (EC 4.1.2.13), encoded by fba [WP_008787458.1]. Rhea 14732; KEGG R01068.
- D-glyceraldehyde 3-phosphate <=> glycerone phosphate in the system. triose phosphate isomerase;D-glyceraldehyde-3-phosphate aldose-ketose-isomerase;triosephosphate isomerase;triose-phosphate isomerase (EC 5.3.1.1), encoded by tpiA [WP_008790065.1]. Rhea 18588; KEGG R01015.
- D-glyceraldehyde 3-phosphate + NAD+ + phosphate <=> 3-phospho-D-glyceroyl-phosphate + NADH + H+ in the system. glyceraldehyde-3-phosphate dehydrogenase;NAD-dependent glyceraldehyde-3-phosphate dehydrogenase;NAD+-dependent glyceraldehyde-3-phosphate dehydrogenase;glyceraldehyde 3-phosphate dehydrogenase (EC 1.2.1.12), encoded by gap [WP_008787691.1]. Rhea 10303; KEGG R01061.
- ATP + 3-phospho-D-glycerate <=> ADP + 3-phospho-D-glyceroyl-phosphate in the system. phosphoglycerate kinase;3-phosphoglycerate kinase (EC 2.7.2.3), encoded by HMPREF0273_RS0113130 [WP_008790066.1]. Rhea 14804; KEGG R01512.
- 2-phospho-D-glycerate <=> 3-phospho-D-glycerate in the system. 2,3-bisphosphoglycerate-independent phosphoglycerate mutase;2,3-bisphosphoglycerate-dependent phosphoglycerate mutase;cofactor-independent phosphoglycerate mutase (EC 5.4.2.12), encoded by gpmI [WP_008790111.1]. Rhea 15904; KEGG R01518.
- 2-phospho-D-glycerate <=> phosphoenolpyruvate + H2O in the system. enolase;phosphoglycerate enolase;phosphopyruvate hydratase (EC 4.2.1.11), encoded by eno [WP_008789840.1] or eno [WP_008790070.1]. Rhea 10167; KEGG R00658.
- ADP + phosphoenolpyruvate + H+ => ATP + pyruvate in the system. pyruvate kinase (EC 2.7.1.40), encoded by pyk [WP_008788245.1]. Rhea 18157; KEGG R00200.